One subsystem of AGORA2 Escherichia coli B088, a genome-scale metabolic model of Escherichia coli B088, version 2.01: 15 reactions and 19 genes.

reaction | equation | compartment | EC | gene rule | PMID
Erythrose 4-phosphate dehydrogenase | D-Erythrose 4-phosphate + H2O + NAD+ <-> 4-Phospho-D-erythronate + 2 H+ + NADH | cytosol | 1.2.1.72 | 550672.3.912.peg | -
Erythronate 4-phosphate (4per) dehydrogenase | 4-Phospho-D-erythronate + NAD+ <-> H+ + NADH + 2-Oxo-3-hydroxy-4-phosphobutanoate | cytosol | 1.1.1.290 | 550672.3.2035_3.peg | -
O-Phospho-4-hydroxy-L-threonine:2-oxoglutarate aminotransferase | L-glutamate + 2-Oxo-3-hydroxy-4-phosphobutanoate <-> 2-Oxoglutarate + O-Phospho-4-hydroxy-L-threonine | cytosol | 2.6.1.52 | 550672.3.1184.peg | -
4-Hydroxy-L-threonine synthase | H2O + O-Phospho-4-hydroxy-L-threonine -> 4-Hydroxy-L-threonine + phosphate | cytosol | 4.2.3.1 | WP_000781063.1 or ECCG_RS00990 | -
NAD-dependent threonine 4-phosphate dehydrogenase | NAD+ + O-Phospho-4-hydroxy-L-threonine <-> 2-Amino-3-oxo-4-phosphonooxybutyrate + H+ + NADH | cytosol | 1.1.1.262 | 550672.3.4326_6.peg | -
4-hydroxythreonine-4-phosphate dehydrogenase | 2-Amino-3-oxo-4-phosphonooxybutyrate + H+ -> 3-Amino-2-oxopropyl phosphate + CO2 | cytosol | 1.1.1.262 | WP_000241259.1 or ECCG_RS00755 | -
pyridoxine 5-phosphate synthase | 3-Amino-2-oxopropyl phosphate + 1-deoxy-D-xylulose 5-phosphate -> 2 H2O + H+ + Pyridoxine 5-phosphate + phosphate | cytosol | 2.6.99.2 | 550672.3.2297.peg | -
Pyridoxine 5-Phosphate Oxidase | O2 + Pyridoxine 5-phosphate -> Hydrogen peroxide + Pyridoxal 5-phosphate | cytosol | 1.4.3.5 | 550672.3.2479.peg | -
Pyridoxal 5-Phosphate Phosphatase | H2O + Pyridoxal 5-phosphate -> phosphate + Pyridoxal | cytosol | 3.1.3.74 | 550672.3.1003_16.peg | -
Pyridoxal Kinase | ATP + Pyridoxal -> ADP + H+ + Pyridoxal 5-phosphate | cytosol | 2.7.1.35 | 550672.3.2145_11.peg or 550672.3.2477_11.peg | -
pyridoxine 5-phosphate oxidase (anaerboic | NAD+ + Pyridoxine 5-phosphate -> H+ + NADH + Pyridoxal 5-phosphate | cytosol | 1.4.3.5 | - | -
4-(phosphonooxy)threonine:NAD oxidoreductase | NAD+ + O-Phospho-4-hydroxy-L-threonine <-> 3-Amino-2-oxopropyl phosphate + CO2 + NADH | cytosol | - | ECCG_RS00755 or WP_000241259.1 | -
Pyridoxamine Kinase | ATP + Pyridoxamine -> ADP + H+ + Pyridoxamine 5-phosphate | cytosol | 2.7.1.35 | (WP_000789751.1 or ECCG_RS10325 or ECCG_RS14125) or (ECCG_RS00995 or WP_000241660.1) | -
Pyridoxamine 5-Phosphate Oxidase | H2O + O2 + Pyridoxamine 5-phosphate -> Hydrogen peroxide + Ammonium + Pyridoxal 5-phosphate | cytosol | 1.4.3.5 | ECCG_RS14115 | -
Pyridoxine Kinase | ATP + Pyridoxine -> ADP + H+ + Pyridoxine 5-phosphate | cytosol | 2.7.1.35 | (WP_000789751.1 or ECCG_RS10325 or ECCG_RS14125) or (ECCG_RS00995 or WP_000241660.1) | -

Subsystem: Vitamin B6 metabolism